One subsystem of faecalibacterium_taiwanense (brovolia/bacmodel), a genome-scale metabolic model of Faecalibacterium taiwanense: 3 reactions and 1 gene.

1. (S)-3-Hydroxybutanoyl-CoA:NADP+ oxidoreductase, EC 1.1.1.157
   H+ + NADPH + Acetoacetyl-CoA -> NADP + (S)-3-Hydroxybutyryl-CoA  (cytosol)
   Genes: scaffold2_size492260_288

2. (S)-3-Hydroxybutanoyl-CoA:NADP+ oxidoreductase, EC 1.1.1.157
   2 H+ + NADPH + Acetoacetyl-CoA -> NADP + 3-Hydroxybutanoyl-CoA  (cytosol)
   Genes: scaffold2_size492260_288

3. (S)-3-hydroxyacyl-CoA:NAD+ oxidoreductase, EC 1.1.1.35
   H+ + NADH + 3-Oxoadipyl-CoA -> NAD + (3S)-3-Hydroxyadipyl-CoA  (cytosol)
   Genes: scaffold2_size492260_288

Subsystem: PYR-TO-BUT-NADPH